D-Glutamine and D-glutamate metabolism in Limosilactobacillus fermentum
Subsystem of Lactobacillus fermentum strain LfQi6 (Tjmoutinho/Lactobacillus), a genome-scale metabolic model of Limosilactobacillus fermentum. It holds 3 reactions and 4 genes.
The model file names no subsystems; reactions are grouped by the subsystem or pathway that their identifiers have in BiGG, VMH, KEGG or MetaCyc, so a group may be only a fragment of its pathway.

1. glutamate racemase, EC 5.1.1.3
   L-Glutamate <-> D-Glutamate  (cytosol)
   Genes: 1613__SBML_DOT SBML_DOT__peg_._2081 or 1613__SBML_DOT SBML_DOT__peg_._1164

2. UDP-N-acetylmuramoyl-L-alanine:D-glutamate ligase(ADP-forming), EC 6.3.2.9
   ATP + D-Glutamate + UDP-N-acetylmuramoyl-L-alanine -> ADP + Phosphate + H+ + UDP-N-acetylmuramoyl-L-alanyl-D-glutamate  (cytosol)
   Genes: 1613__SBML_DOT SBML_DOT__peg_._2027

3. UDP-N-acetylmuramate:L-alanine ligase (ADP-forming), EC 6.3.2.8
   ATP + L-Alanine + UDP-MurNAc -> ADP + Phosphate + H+ + UDP-N-acetylmuramoyl-L-alanine  (cytosol)